MegaModel for ASV00012 from 11 GCFs (ModelSEED/ProjectNotebooks): Lysine metabolism
Organism: an organism or community that the file does not name
6 reactions and 5 genes.
The model file names no subsystems; reactions are grouped by the subsystem or pathway that their identifiers have in BiGG, VMH, KEGG or MetaCyc, so a group may be only a fragment of its pathway.

1. 4-hydroxy-tetrahydrodipicolinate synthase
   L-Aspartate 4-semialdehyde + Pyruvate ⇌ 4-hydroxy-tetrahydrodipicolinate + Water + proton  (cytosol)
   Genes: 416870.9.889.peg

2. 4-hydroxy-tetrahydrodipicolinate reductase
   4-hydroxy-tetrahydrodipicolinate + Nicotinamide adenine dinucleotide - reduced + proton ⇌ Nicotinamide adenine dinucleotide + Water + 2,3,4,5-Tetrahydrodipicolinate  (cytosol)
   Genes: 416870.9.958.peg

3. L,L-diaminopimelate aminotransferase (irreversible)
   L-glutamate + 2,3,4,5-Tetrahydrodipicolinate + Water + proton → LL-2,6-Diaminoheptanedioate + 2-Oxoglutarate  (cytosol)
   Genes: 416870.9.300.peg

4. Acetyl-L,L-diaminopimelate aminotransferase, EC 2.6.1.-
   N6-Acetyl-LL-2,6-diaminoheptanedioate + 2-Oxoglutarate ⇌ N Acetyl L 2 amino 6 oxopimelate + L-glutamate  (cytosol)
   Genes: 416870.9.301.peg

5. 2,3,4,5-Tetrahydrodipicolinate conversion to L-2-Amino-6-oxopimelate (spontaneous)
   Water + proton + 2,3,4,5-Tetrahydrodipicolinate → L-2-Amino-6-oxopimelate  (cytosol)

6. N-acetyl-L,L-diaminopimelate deacetylase irreversible
   Water + N6-Acetyl-LL-2,6-diaminoheptanedioate → LL-2,6-Diaminoheptanedioate + Acetate  (cytosol)
   Genes: LLMG_RS01525

Genes: 416870.9.300.peg, 416870.9.958.peg, 416870.9.889.peg, 416870.9.301.peg, LLMG_RS01525